One subsystem of 1262880.0 (lanl/friendlyNets), a genome-scale metabolic model of Eubacterium sp. CAG:156: 11 reactions and 7 genes.
The model file names no subsystems; reactions are grouped by the subsystem or pathway that their identifiers have in BiGG, VMH, KEGG or MetaCyc, so a group may be only a fragment of its pathway.

reaction | equation | compartment | EC | gene rule | PMID
1-Deoxy-D-xylulose-5-phosphate isomeroreductase | 2-C-methyl-D-erythritol4-phosphate + NADP ⇌ 1-deoxy-D-xylulose5-phosphate + NADPH + H+ | cytosol | 1.1.1.267 | CDA29100.1 | -
CTP: 2-C-Methyl-D-erythritol 4-phosphate cytidylyltransferase | CTP + 2-C-methyl-D-erythritol4-phosphate → PPi + 4--cytidine5-diphospho-2-C-methyl-D-erythritol | cytosol | 2.7.7.60 | CDA28265.1 | -
ATP:4-(Cytidine 5'-diphospho)-2-C-methyl-D-erythritol 2-phosphotransferase | 4--cytidine5-diphospho-2-C-methyl-D-erythritol + ATP → ADP + H+ + 2-phospho-4--cytidine5-diphospho-2-C-methyl-D-erythritol | cytosol | 2.7.1.148 | CDA29466.1 | -
2-Phospho-4-(cytidine 5'-diphospho)-2-C-methyl-D-erythritol CMP-lyase (cyclizing) | 2-phospho-4--cytidine5-diphospho-2-C-methyl-D-erythritol ⇌ 2-C-methyl-D-erythritol2-4-cyclodiphosphate + CMP | cytosol | 4.6.1.12 | CDA28472.1 | -
(E)-4-hydroxy-3-methylbut-2-en-1-yl-diphosphate:oxidized ferredoxinoxidoreductase (hydrating) | 2 H+ + 2-C-methyl-D-erythritol2-4-cyclodiphosphate + 2 Reducedferredoxin → H2O + 1-Hydroxy-2-methyl-2-butenyl 4-diphosphate + 2 Oxidizedferredoxin | cytosol | 1.17.7.1 | - | -
1-hydroxy-2-methyl-2-(E)-butenyl 4-diphosphate reductase (dmpp) | 1-Hydroxy-2-methyl-2-butenyl 4-diphosphate + NADH + H+ → DMAPP + H2O + NAD | cytosol | 1.17.1.2 | CDA29004.1 | -
Dimethylallyl-diphosphate:isopentenyl-diphosphate | Isopentenyldiphosphate + DMAPP → PPi + H+ + Geranyldiphosphate | cytosol | 2.5.1.1 | - | -
Geranyl-diphosphate:isopentenyl-diphosphate geranyltrans-transferase | Geranyldiphosphate + Isopentenyldiphosphate → PPi + H+ + Farnesyldiphosphate | cytosol | 2.5.1.10 | CDA29689.1 | -
(2E,6E)-farnesyl-diphosphate:isopentenyl-diphosphate farnesyltranstransferase (adding 4 isopentenyl units) | 4 Isopentenyldiphosphate + Farnesyldiphosphate → 4 PPi + 4 H+ + all-trans-Heptaprenyl diphosphate | cytosol | 2.5.1.30 | CDA28157.1 | -
isopentenyl-diphosphate:NAD(P)+ oxidoreductase | NADPH + H+ + 1-Hydroxy-2-methyl-2-butenyl 4-diphosphate → H2O + NADP + Isopentenyldiphosphate | cytosol | 1.17.1.2 | CDA29004.1 | -
(2E,6E)-farnesyl-diphosphate:isopentenyl-diphosphate cistransferase (adding 8 isopentenyl units) | 7 Isopentenyldiphosphate + trans,trans,cis-Geranylgeranyl diphosphate → 7 PPi + 7 H+ + Bactoprenyl diphosphate | cytosol | 2.5.1.31 | - | -

Genes: CDA29100.1, CDA28472.1, CDA29466.1, CDA29004.1, CDA28265.1, CDA29689.1, CDA28157.1

Subsystem: Terpenoid backbone biosynthesis